Sulfur metabolism in Campylobacter coli LMG 9853
Subsystem of AGORA2 Campylobacter coli LMG 9853, a genome-scale metabolic model of Campylobacter coli LMG 9853, version 2.01. It holds 9 reactions and 9 genes.

- S-Alkyl-L-cysteine S-oxide <-> 2-aminoacrylic acid + Alkyl sulfenate in the cytosol. S-Alkyl-L-cysteine S-oxide alkyl-sulfenate-lyase, encoded by CCO81_RS04615 or FOC43_RS00630.
- 2 Aryl thiol + Hydroperoxide <-> H2O + alcohol + Oxidized thiol-containing reductant (R-S-S-R) in the cytosol. thiol-containing-reductant:hydroperoxide oxidoreductase, encoded by bcp.
- Acetoacetate + Coenzyme M + NADP+ <-> CO2 + NADPH + 2-(2-Oxopropylthio)ethanesulfonate in the cytosol. 2-mercaptoethanesulfonate,acetoacetate:NADP+ oxidoreductase, encoded by trxB.
- H2O + S-Methyl-3-phospho-1-thio-D-glycerate <-> H+ + S-Methyl-1-thio-D-glycerate + phosphate in the cytosol. S-Methyl-3-phospho-1-thio-D-glycerate phosphohydrolase, encoded by CCO81_RS04510.
- phosphate + Sulfoacetaldehyde -> Acetyl phosphate + H+ + Sulfite in the cytosol. Sulfoacetaldehyde acetyltransferase (EC 2.3.3.15), encoded by CCO81_RS06415.
- AMP + FAD + 2 H+ + Sulfite <-> 5-adenylyl sulfate(2-) + FADH2 in the cytosol. AMP,sulfite:(FAD) oxidoreductase (EC 1.8.99.2), no gene assigned. MetaNetX MNXR85785.
- 5 H+ + 3 NADPH + Sulfite -> 3 H2O + Hydrogen sulfide + 3 NADP+ in the cytosol. sulfite reductase (NADPH2) (EC 1.8.1.2), no gene assigned.
- 2 Reduced glutathione + thiosulfate(2-) <-> Oxidized glutathione + Hydrogen sulfide + Sulfite in the cytosol. Thiosulfate thiol sulfurtransferase, encoded by CCO81_RS02615. MetaNetX MNXR84885.
- H+ + NADPH + Oxidized thioredoxin <-> NADP+ + Reduced thioredoxin in the cytosol. Thioredoxin reductase (EC 1.8.1.9), encoded by CCO81_RS07625 or CCO81_RS04865. MetaNetX MNXR84310.

Genes: CCO81_RS04615, FOC43_RS00630, bcp, trxB, CCO81_RS04510, CCO81_RS06415, CCO81_RS07625, CCO81_RS04865, CCO81_RS02615